One subsystem of Lactobacillus taiwanensis strain 107d (Tjmoutinho/Lactobacillus), a genome-scale metabolic model of Lactobacillus taiwanensis: 6 reactions and 1 gene.
The model file names no subsystems; reactions are grouped by the subsystem or pathway that their identifiers have in BiGG, VMH, KEGG or MetaCyc, so a group may be only a fragment of its pathway.

- 4-Coumaroyl-CoA + Pelargonin <-> CoA + Pelargonidin 3-O-beta-D-glucoside 5-O-(6-coumaroyl-beta-D-glucoside) in the cytosol. hydroxycinnamoyl-CoA:anthocyanidin 3,5-diglucoside 5-O-glucoside-6'''-O-hydroxycinnamoyltransferase (EC 2.3.1.153), encoded by 508451_._23_._peg_._1940.
- Caffeoyl-CoA + Cyanin <-> CoA + Cyanidin 3-glucoside 5-caffeoylglucoside in the cytosol. hydroxycinnamoyl-CoA:anthocyanidin 3,5-diglucoside 5-O-glucoside-6'''-O-hydroxycinnamoyltransferase (EC 2.3.1.153), encoded by 508451_._23_._peg_._1940.
- Caffeoyl-CoA + Delphin <-> CoA + Delphinidin 3-glucoside 5-caffoyl-glucoside in the cytosol. hydroxycinnamoyl-CoA:anthocyanidin 3,5-diglucoside 5-O-glucoside-6'''-O-hydroxycinnamoyltransferase (EC 2.3.1.153), encoded by 508451_._23_._peg_._1940.
- 4-Coumaroyl-CoA + Delphin <-> CoA + Delphinidin 3-O-beta-D-glucoside 5-O-(6-coumaroyl-beta-D-glucoside) in the cytosol. hydroxycinnamoyl-CoA:anthocyanidin 3,5-diglucoside 5-O-glucoside-6'''-O-hydroxycinnamoyltransferase (EC 2.3.1.153), encoded by 508451_._23_._peg_._1940.
- Caffeoyl-CoA + Pelargonin <-> CoA + Pelargonidin 3-glucoside 5-caffeoylglucoside in the cytosol. hydroxycinnamoyl-CoA:anthocyanidin 3,5-diglucoside 5-O-glucoside-6'''-O-hydroxycinnamoyltransferase (EC 2.3.1.153), encoded by 508451_._23_._peg_._1940.
- 4-Coumaroyl-CoA + Cyanin <-> CoA + Cyanidin 3-O-beta-D-glucoside 5-O-(6-coumaroyl-beta-D-glucoside) in the cytosol. hydroxycinnamoyl-CoA:anthocyanidin 3,5-diglucoside 5-O-glucoside-6'''-O-hydroxycinnamoyltransferase (EC 2.3.1.153), encoded by 508451_._23_._peg_._1940.

Subsystem: Anthocyanin biosynthesis